43771.9 (emmamglass/PATHGENN): Drug metabolism - other enzymes
Organism: Corynebacterium urealyticum
6 reactions and 6 genes.
The model file names no subsystems; reactions are grouped by the subsystem or pathway that their identifiers have in BiGG, VMH, KEGG or MetaCyc, so a group may be only a fragment of its pathway.
The model names genes by KEGG entries, such as cur:cu1703. These are probably homologs, not this organism's own genes.

reaction | equation | compartment | EC | gene rule | PMID
rxn11766_c: 6-Methylthiopurine 5'-Monophosphate Ribonucleotide:Diphosphate Phospho-D-Ribosyltransferase | 6-Methylmercaptopurine + PRPP <=> 6-Methylthioinosine-5'-monophosphate + PPi + H+ | cytosol | 2.4.2.8 | cur:cu1703 | -
rxn11765_c: 6-Thioinosine 5'-Monophosphate:Diphosphate Phospho-D-Ribosyltransferase | Mercaptopurine + PRPP <=> 6-Thioinosine 5'-monophosphate + PPi + H+ | cytosol | 2.4.2.8 | cur:cu1703 | -
rxn11768_c: 6-thioinosine 5'-monophosphate:NAD+ oxidoreductase | H2O + NAD + 6-Thioinosine 5'-monophosphate <=> 6-Thioxanthine 5'-monophosphate + NADH + H+ | cytosol | 1.1.1.205 | cur:cu0397 or cur:cu0396 or cau:Caur_0616 | -
rxn11772_c: 6-Thioxanthine 5'-Monophosphate:L-Glutamine Amido-Ligase (Amp-Forming) | 6-Thioxanthine 5'-monophosphate + H2O + ATP + L-Glutamine <=> 6-Thioguanosine monophosphate + PPi + AMP + L-Glutamate + 3 H+ | cytosol | 6.3.5.2 | cur:cu0401 | -
rxn11773_c: 6-Thioguanosine Monophosphate:Diphosphate Phospho-D-Ribosyltransferase | Thioguanine + PRPP <=> 6-Thioguanosine monophosphate + PPi + H+ | cytosol | 2.4.2.8 | cur:cu1703 | -
rxn11760_c: ATP:5-fluorouridine 5'-phosphotransferase | 5-Fluorouridine + ATP <=> 5-Fluorouridine monophosphate + ADP + H+ | cytosol | 2.7.1.48 | brr:C1N80_08300 | -

Genes: cur:cu1703, cur:cu0401, cur:cu0397, cur:cu0396, cau:Caur_0616, brr:C1N80_08300